output_orthofinder_from_IAI1 (PaulineGHG/aucomana): 5-aminoimidazole ribonucleotide biosynthesis II
Organism: an organism or community that the file does not name
5 reactions and 5 genes.

1. phosphoribosylglycinamide synthetase phosphoribosylamine-glycine ligase (GLYRIBONUCSYN-RXN)
   glycine + 5-phospho-β-D-ribosylamine + ATP -> H+ + ADP + phosphate + N1-(5-phospho-β-D-ribosyl)glycinamide  (cytosol)
   Genes: SF4077

2. phosphoribosylglycinamide formyltransferase 2 (GARTRANSFORMYL2-RXN)
   N1-(5-phospho-β-D-ribosyl)glycinamide + formate + ATP -> H+ + N2-formyl-N1-(5-phospho-β-D-ribosyl)glycinamide + ADP + phosphate  (cytosol)
   Genes: SF1859

3. phosphoribosylformyl-glycineamide synthetase (FGAMSYN-RXN)
   ATP + L-glutamine + N2-formyl-N1-(5-phospho-β-D-ribosyl)glycinamide + H2O -> H+ + L-glutamate + ADP + phosphate + 2-(formamido)-N1-(5-phospho-β-D-ribosyl)acetamidine  (cytosol)
   Genes: SF2604

4. phosphoribosylaminoimidazole synthetase (AIRS-RXN)
   ATP + 2-(formamido)-N1-(5-phospho-β-D-ribosyl)acetamidine -> H+ + ADP + phosphate + 5-amino-1-(5-phospho-β-D-ribosyl)imidazole  (cytosol)
   Genes: SF2543

5. amidophosphoribosyltransferase (PRPPAMIDOTRANS-RXN)
   5-phospho-β-D-ribosylamine + L-glutamate + diphosphate <-> 5-phospho-α-D-ribose 1-diphosphate + L-glutamine + H2O  (cytosol)
   Genes: SF2388

Genes: SF2543, SF2604, SF1859, SF4077, SF2388